One subsystem of KBase model GCF_000026125.1, a genome-scale metabolic model of Herminiimonas arsenicoxydans: 15 reactions and 17 genes.
The model file names no subsystems; reactions are grouped by the subsystem or pathway that their identifiers have in BiGG, VMH, KEGG or MetaCyc, so a group may be only a fragment of its pathway.

1. D-Glyceraldehyde-3-phosphate:NAD+ oxidoreductase(phosphorylating), EC 1.2.1.12, 1.2.1.59
   NAD + Phosphate + Glyceraldehyde3-phosphate <-> NADH + H+ + 1,3-Bisphospho-D-glycerate  (cytosol)
   Genes: HEAR_RS03900

2. ATP:3-phospho-D-glycerate 1-phosphotransferase, EC 2.7.2.3
   ATP + 3-Phosphoglycerate <-> ADP + 1,3-Bisphospho-D-glycerate  (cytosol)
   Genes: HEAR_RS12140

3. (S)-Lactate:NAD+ oxidoreductase, EC 1.1.1.27
   NAD + L-Lactate <-> NADH + Pyruvate + H+  (cytosol)
   Genes: HEAR_RS07895

4. ATP:pyruvate 2-O-phosphotransferase, EC 2.7.1.40
   ATP + Pyruvate <-> ADP + Phosphoenolpyruvate + H+  (cytosol)
   Genes: HEAR_RS01565

5. 2-phospho-D-glycerate hydro-lyase (phosphoenolpyruvate-forming), EC 4.2.1.11
   2-Phospho-D-glycerate <-> H2O + Phosphoenolpyruvate  (cytosol)
   Genes: HEAR_RS10170

6. pyruvate:thiamin diphosphate acetaldehydetransferase (decarboxylating), EC 1.2.4.1, 2.2.1.6, 4.1.1.1
   Pyruvate + TPP + H+ -> CO2 + 2-Hydroxyethyl-ThPP  (cytosol)
   Genes: (HEAR_RS05755 and HEAR_RS05760) or HEAR_RS03420

7. 2-(alpha-Hydroxyethyl)thiamine diphosphate:lipoamide, EC 1.2.4.1
   Lipoamide + 2-Hydroxyethyl-ThPP <-> TPP + S-Acetyldihydrolipoamide  (cytosol)
   Genes: HEAR_RS03420

8. acetyl-CoA:enzyme N6-(dihydrolipoyl)lysine S-acetyltransferase, EC 2.3.1.12
   Acetyl-CoA + Dihydrolipoamide <-> CoA + S-Acetyldihydrolipoamide  (cytosol)
   Genes: HEAR_RS03425

9. D-glyceraldehyde-3-phosphate aldose-ketose-isomerase, EC 5.3.1.1
   Glyceraldehyde3-phosphate <-> Glycerone-phosphate  (cytosol)
   Genes: HEAR_RS08495

10. 2-Phospho-D-glycerate 2,3-phosphomutase, EC 5.4.2.1, 5.4.2.11, 5.4.2.12
   2-Phospho-D-glycerate <-> 3-Phosphoglycerate  (cytosol)
   Genes: HEAR_RS15240 and HEAR_RS13875

11. Ethanol:NAD+ oxidoreductase, EC 1.1.1.1, 1.1.1.71
   NAD + Ethanol <-> NADH + H+ + Acetaldehyde  (cytosol)
   Genes: HEAR_RS00390 and HEAR_RS07425

12. Acetate:CoA ligase (AMP-forming), EC 6.2.1.1
   ATP + CoA + Acetate <-> PPi + AMP + Acetyl-CoA + H+  (cytosol)
   Genes: HEAR_RS04240

13. alpha-D-Glucose 1-phosphate 1,6-phosphomutase, EC 5.4.2.2, 5.4.2.5
   Glucose-1-phosphate <-> D-glucose-6-phosphate  (cytosol)
   Genes: HEAR_RS12670

14. alpha-D-Glucose 6-phosphate ketol-isomerase, EC 5.1.3.15, 5.3.1.9
   D-glucose-6-phosphate <-> beta-D-Glucose 6-phosphate  (cytosol)
   Genes: HEAR_RS05015

15. beta-D-Glucose 6-phosphate ketol-isomerase, EC 5.3.1.9
   beta-D-Glucose 6-phosphate <-> D-fructose-6-phosphate  (cytosol)
   Genes: HEAR_RS05015

Subsystem: Glycolysis / Gluconeogenesis